modelPP_hLF (edkerk/pcSecYeastSpecies): Transport (part 26 of 32)
Organism: Komagataella phaffii GS115
6212 reactions and 186 genes.
The model file names no subsystems; reactions are grouped by the subsystem or pathway that their identifiers have in BiGG, VMH, KEGG or MetaCyc, so a group may be only a fragment of its pathway.

reaction | equation | compartment | EC | gene rule | PMID
PAS_chr4_0743_Signal peptidase | H2O [cytoplasm] + PAS_chr4_0743_translocate_3 [cytoplasm] -> PAS_chr4_0743 [endoplasmic reticulum] + PAS_chr4_0743_sp [endoplasmic reticulum] | several | - | - | -
PAS_chr4_0743_export sp to cytosol | PAS_chr4_0743_sp [endoplasmic reticulum] -> PAS_chr4_0743_sp [cytoplasm] | several | - | - | -
PAS chr4 0743 M9 ERADM sec Sbh1p Sss1p Ssh1p Cdc48p Ubx2p Ufd1p Npl4p complex | 8 Ubiquitin_for_Transfer [cytoplasm] + PAS_chr4_0743_M9_misf_G5 [endoplasmic reticulum] -> 8 Ubiquitin [cytoplasm] + PAS_chr4_0743_M9_misf_G6 [cytoplasm] | several | - | - | -
PAS chr4 0743 M9 ERAD sec Dsk2p Rad23p Png1p Uba1p complex | PAS_chr4_0743_M9_misf_G6 [cytoplasm] -> 4 N-Acetyl-D-glucosamine 1-phosphate [cytoplasm] + 14 D-Mannose [endoplasmic reticulum] + PAS_chr4_0743_misfolding [cytoplasm] | several | - | - | -
PAS_chr4_0743_M8_COPII_common_ERGLA_Sec12p_Sar1p_Sec23p_Sec24p_Erv29p COPII formation | PAS_chr4_0743_M8_COP_coated [endoplasmic reticulum] -> PAS_chr4_0743_M8_COP_coated [cytoplasm] | several | - | - | -
PAS_chr4_0743_M8_COPII_common_ERGLA_Ypt1p_Uso1p_bug1p_Bet3p_Bet5p_Trs20p_Trs23p_Trs31p_Trs33p COPII fusion | H2O [cytoplasm] + GTP [cytoplasm] + PAS_chr4_0743_M8_COP_coated [cytoplasm] -> H+ [cytoplasm] + Phosphate [cytoplasm] + GDP [cytoplasm] + PAS_chr4_0743_M8 [Golgi] | several | - | - | -
PAS chr4 0743 M8 GNG G4 mature GLER COPI formation Arf1p Gea2p Rer1p Erd2p Cop1p Sec26p Sec27p Sec21p Ret2p Sec28p Ret3p | 2 H2O [cytoplasm] + 2 GTP [cytoplasm] + PAS_chr4_0743_M8_GNG_G4_mature [Golgi] -> 2 H+ [cytoplasm] + 2 Phosphate [cytoplasm] + 2 GDP [cytoplasm] + PAS_chr4_0743_M8_GNG_G4_mature_COPI_G1 [cytoplasm] | several | - | - | -
PAS chr4 0743 M8 GNG G4 mature GLER COPI uncoating and fission Rer1p Ret2p Cop1p Sec27p Sec21p Bet1p | PAS_chr4_0743_M8_GNG_G4_mature_COPI_G1 [cytoplasm] -> PAS_chr4_0743_mature [endoplasmic reticulum] | several | - | - | -
PAS_chr4_0743_M8_GNG_G4_mature_GLER3_final demand | PAS_chr4_0743_mature [endoplasmic reticulum] -> PAS_chr4_0743_folding [endoplasmic reticulum membrane] | several | - | - | -
DESAT18_10_no_2_fwd_complex_formation | PAS_chr4_0743_folding [endoplasmic reticulum membrane] -> DESAT18_10_no_2_fwd_complex [cytoplasm] | several | - | - | -
Importing PAS_chr4_0744 into m | PAS_chr4_0744_peptide [cytoplasm] -> PAS_chr4_0744_peptide [mitochondrion] | several | - | - | -
export PAS_chr4_0744 subunit from m | PAS_chr4_0744_subunit [mitochondrion] -> PAS_chr4_0744_subunit [cytoplasm] | several | - | - | -
PAS_chr4_0777_Post_translation_PSTA_sec_BIP_NEFS_complex | 19 H2O [cytoplasm] + 19 ATP [cytoplasm] + PAS_chr4_0777_translocate_3 [cytoplasm] -> 19 H+ [cytoplasm] + 19 Phosphate [cytoplasm] + 19 ADP [cytoplasm] + PAS_chr4_0777 [endoplasmic reticulum] | several | - | - | -
PAS_chr4_0777_Signal peptidase | H2O [cytoplasm] + PAS_chr4_0777_translocate_3 [cytoplasm] -> PAS_chr4_0777 [endoplasmic reticulum] + PAS_chr4_0777_sp [endoplasmic reticulum] | several | - | - | -
PAS_chr4_0777_export sp to cytosol | PAS_chr4_0777_sp [endoplasmic reticulum] -> PAS_chr4_0777_sp [cytoplasm] | several | - | - | -
PAS chr4 0777 M9 ERADM sec Sbh1p Sss1p Ssh1p Cdc48p Ubx2p Ufd1p Npl4p complex | 8 Ubiquitin_for_Transfer [cytoplasm] + PAS_chr4_0777_M9_misf_G5 [endoplasmic reticulum] -> 8 Ubiquitin [cytoplasm] + PAS_chr4_0777_M9_misf_G6 [cytoplasm] | several | - | - | -
PAS chr4 0777 M9 ERAD sec Dsk2p Rad23p Png1p Uba1p complex | PAS_chr4_0777_M9_misf_G6 [cytoplasm] -> 4 N-Acetyl-D-glucosamine 1-phosphate [cytoplasm] + 14 D-Mannose [endoplasmic reticulum] + PAS_chr4_0777_misfolding [cytoplasm] | several | - | - | -
PAS_chr4_0777_M8_COPII_common_ERGLA_Sec12p_Sar1p_Sec23p_Sec24p_Erv29p COPII formation | PAS_chr4_0777_M8_COP_coated [endoplasmic reticulum] -> PAS_chr4_0777_M8_COP_coated [cytoplasm] | several | - | - | -
PAS_chr4_0777_M8_COPII_common_ERGLA_Ypt1p_Uso1p_bug1p_Bet3p_Bet5p_Trs20p_Trs23p_Trs31p_Trs33p COPII fusion | H2O [cytoplasm] + GTP [cytoplasm] + PAS_chr4_0777_M8_COP_coated [cytoplasm] -> H+ [cytoplasm] + Phosphate [cytoplasm] + GDP [cytoplasm] + PAS_chr4_0777_M8 [Golgi] | several | - | - | -
PAS chr4 0777 M8 GNG G4 mature GLER COPI formation Arf1p Gea2p Rer1p Erd2p Cop1p Sec26p Sec27p Sec21p Ret2p Sec28p Ret3p | 2 H2O [cytoplasm] + 2 GTP [cytoplasm] + PAS_chr4_0777_M8_GNG_G4_mature [Golgi] -> 2 H+ [cytoplasm] + 2 Phosphate [cytoplasm] + 2 GDP [cytoplasm] + PAS_chr4_0777_M8_GNG_G4_mature_COPI_G1 [cytoplasm] | several | - | - | -
PAS chr4 0777 M8 GNG G4 mature GLER COPI uncoating and fission Rer1p Ret2p Cop1p Sec27p Sec21p Bet1p | PAS_chr4_0777_M8_GNG_G4_mature_COPI_G1 [cytoplasm] -> PAS_chr4_0777_mature [endoplasmic reticulum] | several | - | - | -
PAS_chr4_0777_M8_GNG_G4_mature_GLER3_final demand | PAS_chr4_0777_mature [endoplasmic reticulum] -> PAS_chr4_0777_folding [endoplasmic reticulum membrane] | several | - | - | -
OPMT1_no_3_fwd_complex_formation | PAS_chr4_0777_folding [endoplasmic reticulum membrane] -> OPMT1_no_3_fwd_complex [cytoplasm] | several | - | - | -
OPMT2_no_3_fwd_complex_formation | PAS_chr4_0777_folding [endoplasmic reticulum membrane] -> OPMT2_no_3_fwd_complex [cytoplasm] | several | - | - | -
dolpmmer_no_2_fwd_complex_formation | PAS_chr4_0777_folding [endoplasmic reticulum membrane] -> dolpmmer_no_2_fwd_complex [cytoplasm] | several | - | - | -
OGLYCOS_no_3_fwd_complex_formation | PAS_chr4_0777_folding [endoplasmic reticulum membrane] -> OGLYCOS_no_3_fwd_complex [cytoplasm] | several | - | - | -
OGLYCOS_no_3_rvs_complex_formation | PAS_chr4_0777_folding [endoplasmic reticulum membrane] -> OGLYCOS_no_3_rvs_complex [cytoplasm] | several | - | - | -
PAS_chr4_0780_Post_translation_PSTA_sec_BIP_NEFS_complex | 7 H2O [cytoplasm] + 7 ATP [cytoplasm] + PAS_chr4_0780_translocate_3 [cytoplasm] -> 7 H+ [cytoplasm] + 7 Phosphate [cytoplasm] + 7 ADP [cytoplasm] + PAS_chr4_0780 [endoplasmic reticulum] | several | - | - | -
PAS_chr4_0780_Signal peptidase | H2O [cytoplasm] + PAS_chr4_0780_translocate_3 [cytoplasm] -> PAS_chr4_0780 [endoplasmic reticulum] + PAS_chr4_0780_sp [endoplasmic reticulum] | several | - | - | -
PAS_chr4_0780_export sp to cytosol | PAS_chr4_0780_sp [endoplasmic reticulum] -> PAS_chr4_0780_sp [cytoplasm] | several | - | - | -
PAS_chr4_0780_ERADM_sec_Sbh1p_Sss1p_Ssh1p_Cdc48p_Ubx2p_Ufd1p_Npl4p_complex | 8 Ubiquitin_for_Transfer [cytoplasm] + PAS_chr4_0780_misf_G5 [endoplasmic reticulum] -> 8 Ubiquitin [cytoplasm] + PAS_chr4_0780_misf_G6 [cytoplasm] | several | - | - | -
PAS_chr4_0780_COPII_common_ERGLA_Sec12p_Sar1p_Sec23p_Sec24p_Erv29p COPII formation | PAS_chr4_0780_COP_coated [endoplasmic reticulum] -> PAS_chr4_0780_COP_coated [cytoplasm] | several | - | - | -
PAS_chr4_0780_COPII_common_ERGLA_Ypt1p_Uso1p_bug1p_Bet3p_Bet5p_Trs20p_Trs23p_Trs31p_Trs33p COPII fusion | H2O [cytoplasm] + GTP [cytoplasm] + PAS_chr4_0780_COP_coated [cytoplasm] -> H+ [cytoplasm] + Phosphate [cytoplasm] + GDP [cytoplasm] + PAS_chr4_0780 [Golgi] | several | - | - | -
PAS chr4 0780 mature GLER COPI formation Arf1p Gea2p Rer1p Erd2p Cop1p Sec26p Sec27p Sec21p Ret2p Sec28p Ret3p | 2 H2O [cytoplasm] + 2 GTP [cytoplasm] + PAS_chr4_0780_mature [Golgi] -> 2 H+ [cytoplasm] + 2 Phosphate [cytoplasm] + 2 GDP [cytoplasm] + PAS_chr4_0780_mature_COPI_G1 [cytoplasm] | several | - | - | -
PAS chr4 0780 mature GLER COPI uncoating and fission Rer1p Ret2p Cop1p Sec27p Sec21p Bet1p | PAS_chr4_0780_mature_COPI_G1 [cytoplasm] -> PAS_chr4_0780_mature [endoplasmic reticulum] | several | - | - | -
PAS_chr4_0780_mature_GLER3_final demand | PAS_chr4_0780_mature [endoplasmic reticulum] -> PAS_chr4_0780_folding [endoplasmic reticulum membrane] | several | - | - | -
EAR100ym_no_1_fwd_complex_formation | PAS_chr4_0780_folding [endoplasmic reticulum membrane] -> EAR100ym_no_1_fwd_complex [cytoplasm] | several | - | - | -
EAR100ym_no_1_rvs_complex_formation | PAS_chr4_0780_folding [endoplasmic reticulum membrane] -> EAR100ym_no_1_rvs_complex [cytoplasm] | several | - | - | -
EAR120ym_no_1_fwd_complex_formation | PAS_chr4_0780_folding [endoplasmic reticulum membrane] -> EAR120ym_no_1_fwd_complex [cytoplasm] | several | - | - | -
EAR120ym_no_1_rvs_complex_formation | PAS_chr4_0780_folding [endoplasmic reticulum membrane] -> EAR120ym_no_1_rvs_complex [cytoplasm] | several | - | - | -
EAR140ym_no_1_fwd_complex_formation | PAS_chr4_0780_folding [endoplasmic reticulum membrane] -> EAR140ym_no_1_fwd_complex [cytoplasm] | several | - | - | -
EAR140ym_no_1_rvs_complex_formation | PAS_chr4_0780_folding [endoplasmic reticulum membrane] -> EAR140ym_no_1_rvs_complex [cytoplasm] | several | - | - | -
EAR160ym_no_1_fwd_complex_formation | PAS_chr4_0780_folding [endoplasmic reticulum membrane] -> EAR160ym_no_1_fwd_complex [cytoplasm] | several | - | - | -
EAR160ym_no_1_rvs_complex_formation | PAS_chr4_0780_folding [endoplasmic reticulum membrane] -> EAR160ym_no_1_rvs_complex [cytoplasm] | several | - | - | -
EAR180xm_no_1_fwd_complex_formation | PAS_chr4_0780_folding [endoplasmic reticulum membrane] -> EAR180xm_no_1_fwd_complex [cytoplasm] | several | - | - | -
EAR180xm_no_1_rvs_complex_formation | PAS_chr4_0780_folding [endoplasmic reticulum membrane] -> EAR180xm_no_1_rvs_complex [cytoplasm] | several | - | - | -
EAR40ym_no_1_fwd_complex_formation | PAS_chr4_0780_folding [endoplasmic reticulum membrane] -> EAR40ym_no_1_fwd_complex [cytoplasm] | several | - | - | -
EAR40ym_no_1_rvs_complex_formation | PAS_chr4_0780_folding [endoplasmic reticulum membrane] -> EAR40ym_no_1_rvs_complex [cytoplasm] | several | - | - | -
EAR60ym_no_1_fwd_complex_formation | PAS_chr4_0780_folding [endoplasmic reticulum membrane] -> EAR60ym_no_1_fwd_complex [cytoplasm] | several | - | - | -
EAR60ym_no_1_rvs_complex_formation | PAS_chr4_0780_folding [endoplasmic reticulum membrane] -> EAR60ym_no_1_rvs_complex [cytoplasm] | several | - | - | -
EAR80ym_no_1_fwd_complex_formation | PAS_chr4_0780_folding [endoplasmic reticulum membrane] -> EAR80ym_no_1_fwd_complex [cytoplasm] | several | - | - | -
EAR80ym_no_1_rvs_complex_formation | PAS_chr4_0780_folding [endoplasmic reticulum membrane] -> EAR80ym_no_1_rvs_complex [cytoplasm] | several | - | - | -
FAE4_14_no_1_fwd_complex_formation | PAS_chr4_0780_folding [endoplasmic reticulum membrane] -> FAE4_14_no_1_fwd_complex [cytoplasm] | several | - | - | -
FAE4_16_no_1_fwd_complex_formation | PAS_chr4_0780_folding [endoplasmic reticulum membrane] -> FAE4_16_no_1_fwd_complex [cytoplasm] | several | - | - | -
FAE4_18_no_1_fwd_complex_formation | PAS_chr4_0780_folding [endoplasmic reticulum membrane] -> FAE4_18_no_1_fwd_complex [cytoplasm] | several | - | - | -
FAE4_20_no_1_fwd_complex_formation | PAS_chr4_0780_folding [endoplasmic reticulum membrane] -> FAE4_20_no_1_fwd_complex [cytoplasm] | several | - | - | -
FAE4_22_no_1_fwd_complex_formation | PAS_chr4_0780_folding [endoplasmic reticulum membrane] -> FAE4_22_no_1_fwd_complex [cytoplasm] | several | - | - | -
FAE4_24_no_1_fwd_complex_formation | PAS_chr4_0780_folding [endoplasmic reticulum membrane] -> FAE4_24_no_1_fwd_complex [cytoplasm] | several | - | - | -
FAE4_26_no_1_fwd_complex_formation | PAS_chr4_0780_folding [endoplasmic reticulum membrane] -> FAE4_26_no_1_fwd_complex [cytoplasm] | several | - | - | -
PAS_chr4_0784_Post_translation_PSTA_sec_BIP_NEFS_complex | 8 H2O [cytoplasm] + 8 ATP [cytoplasm] + PAS_chr4_0784_translocate_3 [cytoplasm] -> 8 H+ [cytoplasm] + 8 Phosphate [cytoplasm] + 8 ADP [cytoplasm] + PAS_chr4_0784 [endoplasmic reticulum] | several | - | - | -
PAS_chr4_0784_Signal peptidase | H2O [cytoplasm] + PAS_chr4_0784_translocate_3 [cytoplasm] -> PAS_chr4_0784 [endoplasmic reticulum] + PAS_chr4_0784_sp [endoplasmic reticulum] | several | - | - | -
PAS_chr4_0784_export sp to cytosol | PAS_chr4_0784_sp [endoplasmic reticulum] -> PAS_chr4_0784_sp [cytoplasm] | several | - | - | -
PAS chr4 0784 M9 ERADM sec Sbh1p Sss1p Ssh1p Cdc48p Ubx2p Ufd1p Npl4p complex | 8 Ubiquitin_for_Transfer [cytoplasm] + PAS_chr4_0784_M9_misf_G5 [endoplasmic reticulum] -> 8 Ubiquitin [cytoplasm] + PAS_chr4_0784_M9_misf_G6 [cytoplasm] | several | - | - | -
PAS chr4 0784 M9 ERAD sec Dsk2p Rad23p Png1p Uba1p complex | PAS_chr4_0784_M9_misf_G6 [cytoplasm] -> 2 N-Acetyl-D-glucosamine 1-phosphate [cytoplasm] + 7 D-Mannose [endoplasmic reticulum] + PAS_chr4_0784_misfolding [cytoplasm] | several | - | - | -
PAS_chr4_0784_M8_COPII_common_ERGLA_Sec12p_Sar1p_Sec23p_Sec24p_Erv29p COPII formation | PAS_chr4_0784_M8_COP_coated [endoplasmic reticulum] -> PAS_chr4_0784_M8_COP_coated [cytoplasm] | several | - | - | -
PAS_chr4_0784_M8_COPII_common_ERGLA_Ypt1p_Uso1p_bug1p_Bet3p_Bet5p_Trs20p_Trs23p_Trs31p_Trs33p COPII fusion | H2O [cytoplasm] + GTP [cytoplasm] + PAS_chr4_0784_M8_COP_coated [cytoplasm] -> H+ [cytoplasm] + Phosphate [cytoplasm] + GDP [cytoplasm] + PAS_chr4_0784_M8 [Golgi] | several | - | - | -
PAS chr4 0784 M8 GNG G4 mature GLER COPI formation Arf1p Gea2p Rer1p Erd2p Cop1p Sec26p Sec27p Sec21p Ret2p Sec28p Ret3p | 2 H2O [cytoplasm] + 2 GTP [cytoplasm] + PAS_chr4_0784_M8_GNG_G4_mature [Golgi] -> 2 H+ [cytoplasm] + 2 Phosphate [cytoplasm] + 2 GDP [cytoplasm] + PAS_chr4_0784_M8_GNG_G4_mature_COPI_G1 [cytoplasm] | several | - | - | -
PAS chr4 0784 M8 GNG G4 mature GLER COPI uncoating and fission Rer1p Ret2p Cop1p Sec27p Sec21p Bet1p | PAS_chr4_0784_M8_GNG_G4_mature_COPI_G1 [cytoplasm] -> PAS_chr4_0784_mature [endoplasmic reticulum] | several | - | - | -
PAS_chr4_0784_M8_GNG_G4_mature_GLER3_final demand | PAS_chr4_0784_mature [endoplasmic reticulum] -> PAS_chr4_0784_folding [endoplasmic reticulum membrane] | several | - | - | -
GLYCt_no_3_fwd_complex_formation | PAS_chr4_0784_folding [endoplasmic reticulum membrane] -> GLYCt_no_3_fwd_complex [cytoplasm] | several | - | - | -
GLYCt_no_3_rvs_complex_formation | PAS_chr4_0784_folding [endoplasmic reticulum membrane] -> GLYCt_no_3_rvs_complex [cytoplasm] | several | - | - | -
Importing PAS_chr4_0788 into m | PAS_chr4_0788_peptide [cytoplasm] -> PAS_chr4_0788_peptide [mitochondrion] | several | - | - | -
export PAS_chr4_0788 subunit from m | PAS_chr4_0788_subunit [mitochondrion] -> PAS_chr4_0788_subunit [cytoplasm] | several | - | - | -
Importing PAS_chr4_0795 into m | PAS_chr4_0795_peptide [cytoplasm] -> PAS_chr4_0795_peptide [mitochondrion] | several | - | - | -
export PAS_chr4_0795 subunit from m | PAS_chr4_0795_subunit [mitochondrion] -> PAS_chr4_0795_subunit [cytoplasm] | several | - | - | -
PAS_chr4_0806 Signal peptidase | H2O [cytoplasm] + PAS_chr4_0806_translocate_3 [cytoplasm] -> PAS_chr4_0806 [endoplasmic reticulum] + PAS_chr4_0806_sp [endoplasmic reticulum] | several | - | - | -
PAS_chr4_0806_export sp to cytosol | PAS_chr4_0806_sp [endoplasmic reticulum] -> PAS_chr4_0806_sp [cytoplasm] | several | - | - | -
PAS_chr4_0806_M9_Survaliancecplx formation of misfoled protein_Yos9p_Hrd1p_Hrd3p | 8 Ubiquitin_for_Transfer [cytoplasm] + PAS_chr4_0806_M9_misf_G5 [endoplasmic reticulum] -> 8 Ubiquitin [cytoplasm] + PAS_chr4_0806_M9_misf_G6 [cytoplasm] | several | - | - | -
PAS chr4 0806 M9 ERAD sec Dsk2p Rad23p Png1p Uba1p complex | PAS_chr4_0806_M9_misf_G6 [cytoplasm] -> 4 N-Acetyl-D-glucosamine 1-phosphate [cytoplasm] + 14 D-Mannose [endoplasmic reticulum] + PAS_chr4_0806_misfolding [cytoplasm] | several | - | - | -
PAS_chr4_0806_M8_COPII_common_ERGLA_Sec12p_Sar1p_Sec23p_Sec24p_Erv29p COPII formation | PAS_chr4_0806_M8_COP_coated [endoplasmic reticulum] -> PAS_chr4_0806_M8_COP_coated [cytoplasm] | several | - | - | -
PAS_chr4_0806_M8_COPII_common_ERGLA_Ypt1p_Uso1p_Bet3p_Bet5p_Trs20p_Trs23p_Trs31p_Trs33p COPII fusion | H2O [cytoplasm] + GTP [cytoplasm] + PAS_chr4_0806_M8_COP_coated [cytoplasm] -> H+ [cytoplasm] + Phosphate [cytoplasm] + GDP [cytoplasm] + PAS_chr4_0806_M8 [Golgi] | several | - | - | -
PAS chr4 0806 M8 GNG G4 mature GLER COPI formation Arf1p Gea2p Rer1p Erd2p Cop1p Sec26p Sec27p Sec21p Ret2p Sec28p Ret3p | 2 H2O [cytoplasm] + 2 GTP [cytoplasm] + PAS_chr4_0806_M8_GNG_G4_mature [Golgi] -> 2 H+ [cytoplasm] + 2 Phosphate [cytoplasm] + 2 GDP [cytoplasm] + PAS_chr4_0806_M8_GNG_G4_mature_COPI_G1 [cytoplasm] | several | - | - | -
PAS chr4 0806 M8 GNG G4 mature GLER COPI uncoating and fission Rer1p Ret2p Cop1p Sec27p Sec21p Bet1p | PAS_chr4_0806_M8_GNG_G4_mature_COPI_G1 [cytoplasm] -> PAS_chr4_0806_mature [endoplasmic reticulum] | several | - | - | -
PAS_chr4_0806_M8_GNG_G4_mature_GLER3_final demand | PAS_chr4_0806_mature [endoplasmic reticulum] -> PAS_chr4_0806_folding [endoplasmic reticulum membrane] | several | - | - | -
NFTYROX_no_1_fwd_complex_formation | PAS_chr4_0806_folding [endoplasmic reticulum membrane] -> NFTYROX_no_1_fwd_complex [cytoplasm] | several | - | - | -
C22STDS_no_1_fwd_complex_formation | PAS_chr4_0806_folding [endoplasmic reticulum membrane] -> C22STDS_no_1_fwd_complex [cytoplasm] | several | - | - | -
LNS14DM_no_3_fwd_complex_formation | PAS_chr4_0806_folding [endoplasmic reticulum membrane] -> LNS14DM_no_3_fwd_complex [cytoplasm] | several | - | - | -
SQLEr_no_1_fwd_complex_formation | PAS_chr4_0806_folding [endoplasmic reticulum membrane] -> SQLEr_no_1_fwd_complex [cytoplasm] | several | - | - | -
Importing PAS_chr4_0819 into m | PAS_chr4_0819_peptide [cytoplasm] -> PAS_chr4_0819_peptide [mitochondrion] | several | - | - | -
export PAS_chr4_0819 subunit from m | PAS_chr4_0819_subunit [mitochondrion] -> PAS_chr4_0819_subunit [cytoplasm] | several | - | - | -
Importing PAS_chr4_0821 into p | PAS_chr4_0821_peptide [cytoplasm] -> PAS_chr4_0821_peptide [peroxisome] | several | - | - | -
export PAS_chr4_0821 subunit from p | PAS_chr4_0821_subunit [peroxisome] -> PAS_chr4_0821_subunit [cytoplasm] | several | - | - | -
PAS_chr4_0830 Signal peptidase | H2O [cytoplasm] + PAS_chr4_0830_translocate_3 [cytoplasm] -> PAS_chr4_0830 [endoplasmic reticulum] + PAS_chr4_0830_sp [endoplasmic reticulum] | several | - | - | -
PAS_chr4_0830_export sp to cytosol | PAS_chr4_0830_sp [endoplasmic reticulum] -> PAS_chr4_0830_sp [cytoplasm] | several | - | - | -
PAS_chr4_0830_OG_M1_M9_Survaliancecplx formation of misfoled protein_Yos9p_Hrd1p_Hrd3p | 8 Ubiquitin_for_Transfer [cytoplasm] + PAS_chr4_0830_OG_M1_M9_misf_G5 [endoplasmic reticulum] -> 8 Ubiquitin [cytoplasm] + PAS_chr4_0830_OG_M1_M9_misf_G6 [cytoplasm] | several | - | - | -
PAS chr4 0830 OG M1 M9 ERAD sec Dsk2p Rad23p Png1p Uba1p complex | PAS_chr4_0830_OG_M1_M9_misf_G6 [cytoplasm] -> 2 N-Acetyl-D-glucosamine 1-phosphate [cytoplasm] + 8 D-Mannose [endoplasmic reticulum] + PAS_chr4_0830_misfolding [cytoplasm] | several | - | - | -
PAS_chr4_0830_OG_M1_M8_COPII_common_ERGLA_Sec12p_Sar1p_Sec23p_Sec24p_Erv29p COPII formation | PAS_chr4_0830_OG_M1_M8_COP_coated [endoplasmic reticulum] -> PAS_chr4_0830_OG_M1_M8_COP_coated [cytoplasm] | several | - | - | -
PAS_chr4_0830_OG_M1_M8_COPII_common_ERGLA_Ypt1p_Uso1p_bug1p_Bet3p_Bet5p_Trs20p_Trs23p_Trs31p_Trs33p COPII fusion | H2O [cytoplasm] + GTP [cytoplasm] + PAS_chr4_0830_OG_M1_M8_COP_coated [cytoplasm] -> H+ [cytoplasm] + Phosphate [cytoplasm] + GDP [cytoplasm] + PAS_chr4_0830_OG_M1_M8 [Golgi] | several | - | - | -
PAS chr4 0830 OG M1 M8 GNG G4 GOG G1 mature transportFromGolgiToOthercompartment | PAS_chr4_0830_OG_M1_M8_GNG_G4_GOG_G1_mature [Golgi] -> PAS_chr4_0830_folding [mitochondrion] | several | - | - | -
KYN3OX_no_1_fwd_complex_formation | PAS_chr4_0830_folding [mitochondrion] -> KYN3OX_no_1_fwd_complex [cytoplasm] | several | - | - | -
PAS_chr4_0836_Post_translation_PSTA_sec_BIP_NEFS_complex | 16 H2O [cytoplasm] + 16 ATP [cytoplasm] + PAS_chr4_0836_translocate_3 [cytoplasm] -> 16 H+ [cytoplasm] + 16 Phosphate [cytoplasm] + 16 ADP [cytoplasm] + PAS_chr4_0836 [endoplasmic reticulum] | several | - | - | -
PAS_chr4_0836_Signal peptidase | H2O [cytoplasm] + PAS_chr4_0836_translocate_3 [cytoplasm] -> PAS_chr4_0836 [endoplasmic reticulum] + PAS_chr4_0836_sp [endoplasmic reticulum] | several | - | - | -
PAS_chr4_0836_export sp to cytosol | PAS_chr4_0836_sp [endoplasmic reticulum] -> PAS_chr4_0836_sp [cytoplasm] | several | - | - | -
PAS_chr4_0836_Survaliancecplx formation of misfoled protein_Yos9p_Hrd1p_Hrd3p | 8 Ubiquitin_for_Transfer [cytoplasm] + PAS_chr4_0836_misf_G5 [endoplasmic reticulum] -> 8 Ubiquitin [cytoplasm] + PAS_chr4_0836_misf_G6 [cytoplasm] | several | - | - | -
PAS_chr4_0836_COPII_common_ERGLA_Sec12p_Sar1p_Sec23p_Sec24p_Erv29p COPII formation | PAS_chr4_0836_COP_coated [endoplasmic reticulum] -> PAS_chr4_0836_COP_coated [cytoplasm] | several | - | - | -
PAS_chr4_0836_COPII_common_ERGLA_Ypt1p_Uso1p_bug1p_Bet3p_Bet5p_Trs20p_Trs23p_Trs31p_Trs33p COPII fusion | H2O [cytoplasm] + GTP [cytoplasm] + PAS_chr4_0836_COP_coated [cytoplasm] -> H+ [cytoplasm] + Phosphate [cytoplasm] + GDP [cytoplasm] + PAS_chr4_0836 [Golgi] | several | - | - | -
PAS chr4 0836 mature LDSV Arf1p Sec3p Sec5p Sec6p Sec8p Sec10p Sec15p Exo70p Exo84p Sec4p Chc1p Clc1p | H2O [cytoplasm] + GTP [cytoplasm] + PAS_chr4_0836_mature [Golgi] -> H+ [cytoplasm] + Phosphate [cytoplasm] + GDP [cytoplasm] + PAS_chr4_0836_folding [cell envelope] | several | - | - | -
PTRCt3i_no_2_fwd_complex_formation | PAS_chr4_0836_folding [cell envelope] -> PTRCt3i_no_2_fwd_complex [cytoplasm] | several | - | - | -
SPMDt3i_no_2_fwd_complex_formation | PAS_chr4_0836_folding [cell envelope] -> SPMDt3i_no_2_fwd_complex [cytoplasm] | several | - | - | -
SPRMt2i_no_2_fwd_complex_formation | PAS_chr4_0836_folding [cell envelope] -> SPRMt2i_no_2_fwd_complex [cytoplasm] | several | - | - | -
PAS_chr4_0840 Signal peptidase | H2O [cytoplasm] + PAS_chr4_0840_translocate_3 [cytoplasm] -> PAS_chr4_0840 [endoplasmic reticulum] + PAS_chr4_0840_sp [endoplasmic reticulum] | several | - | - | -
PAS_chr4_0840_export sp to cytosol | PAS_chr4_0840_sp [endoplasmic reticulum] -> PAS_chr4_0840_sp [cytoplasm] | several | - | - | -
PAS_chr4_0840_Survaliancecplx formation of misfoled protein_Yos9p_Hrd1p_Hrd3p | 8 Ubiquitin_for_Transfer [cytoplasm] + PAS_chr4_0840_misf_G5 [endoplasmic reticulum] -> 8 Ubiquitin [cytoplasm] + PAS_chr4_0840_misf_G6 [cytoplasm] | several | - | - | -
PAS_chr4_0840_COPII_common_ERGLA_Sec12p_Sar1p_Sec23p_Sec24p_Erv29p COPII formation | PAS_chr4_0840_COP_coated [endoplasmic reticulum] -> PAS_chr4_0840_COP_coated [cytoplasm] | several | - | - | -
PAS_chr4_0840_COPII_common_ERGLA_Ypt1p_Uso1p_Bet3p_Bet5p_Trs20p_Trs23p_Trs31p_Trs33p COPII fusion | H2O [cytoplasm] + GTP [cytoplasm] + PAS_chr4_0840_COP_coated [cytoplasm] -> H+ [cytoplasm] + Phosphate [cytoplasm] + GDP [cytoplasm] + PAS_chr4_0840 [Golgi] | several | - | - | -
PAS chr4 0840 mature GLER COPI formation Arf1p Gea2p Rer1p Erd2p Cop1p Sec26p Sec27p Sec21p Ret2p Sec28p Ret3p | 2 H2O [cytoplasm] + 2 GTP [cytoplasm] + PAS_chr4_0840_mature [Golgi] -> 2 H+ [cytoplasm] + 2 Phosphate [cytoplasm] + 2 GDP [cytoplasm] + PAS_chr4_0840_mature_COPI_G1 [cytoplasm] | several | - | - | -
PAS chr4 0840 mature GLER COPI uncoating and fission Rer1p Ret2p Cop1p Sec27p Sec21p Bet1p | PAS_chr4_0840_mature_COPI_G1 [cytoplasm] -> PAS_chr4_0840_mature [endoplasmic reticulum] | several | - | - | -
Importing PAS_chr4_0866 into vm | PAS_chr4_0866_peptide [cytoplasm] -> PAS_chr4_0866_peptide [vacuolar membrane] | several | - | - | -
export PAS_chr4_0866 subunit from vm | PAS_chr4_0866_subunit [vacuolar membrane] -> PAS_chr4_0866_subunit [cytoplasm] | several | - | - | -
PAS_chr4_0874_Post_translation_PSTA_sec_BIP_NEFS_complex | 5 H2O [cytoplasm] + 5 ATP [cytoplasm] + PAS_chr4_0874_translocate_3 [cytoplasm] -> 5 H+ [cytoplasm] + 5 Phosphate [cytoplasm] + 5 ADP [cytoplasm] + PAS_chr4_0874 [endoplasmic reticulum] | several | - | - | -
PAS_chr4_0874_Signal peptidase | H2O [cytoplasm] + PAS_chr4_0874_translocate_3 [cytoplasm] -> PAS_chr4_0874 [endoplasmic reticulum] + PAS_chr4_0874_sp [endoplasmic reticulum] | several | - | - | -
PAS_chr4_0874_export sp to cytosol | PAS_chr4_0874_sp [endoplasmic reticulum] -> PAS_chr4_0874_sp [cytoplasm] | several | - | - | -
PAS_chr4_0874_ERADM_sec_Sbh1p_Sss1p_Ssh1p_Cdc48p_Ubx2p_Ufd1p_Npl4p_complex | 8 Ubiquitin_for_Transfer [cytoplasm] + PAS_chr4_0874_misf_G5 [endoplasmic reticulum] -> 8 Ubiquitin [cytoplasm] + PAS_chr4_0874_misf_G6 [cytoplasm] | several | - | - | -
PAS_chr4_0874_COPII_common_ERGLA_Sec12p_Sar1p_Sec23p_Sec24p_Erv29p COPII formation | PAS_chr4_0874_COP_coated [endoplasmic reticulum] -> PAS_chr4_0874_COP_coated [cytoplasm] | several | - | - | -
PAS_chr4_0874_COPII_common_ERGLA_Ypt1p_Uso1p_bug1p_Bet3p_Bet5p_Trs20p_Trs23p_Trs31p_Trs33p COPII fusion | H2O [cytoplasm] + GTP [cytoplasm] + PAS_chr4_0874_COP_coated [cytoplasm] -> H+ [cytoplasm] + Phosphate [cytoplasm] + GDP [cytoplasm] + PAS_chr4_0874 [Golgi] | several | - | - | -
PAS chr4 0874 mature GLER COPI formation Arf1p Gea2p Rer1p Erd2p Cop1p Sec26p Sec27p Sec21p Ret2p Sec28p Ret3p | 2 H2O [cytoplasm] + 2 GTP [cytoplasm] + PAS_chr4_0874_mature [Golgi] -> 2 H+ [cytoplasm] + 2 Phosphate [cytoplasm] + 2 GDP [cytoplasm] + PAS_chr4_0874_mature_COPI_G1 [cytoplasm] | several | - | - | -
PAS chr4 0874 mature GLER COPI uncoating and fission Rer1p Ret2p Cop1p Sec27p Sec21p Bet1p | PAS_chr4_0874_mature_COPI_G1 [cytoplasm] -> PAS_chr4_0874_mature [endoplasmic reticulum] | several | - | - | -
PAS_chr4_0874_mature_GLER3_final demand | PAS_chr4_0874_mature [endoplasmic reticulum] -> PAS_chr4_0874_folding [endoplasmic reticulum membrane] | several | - | - | -
NTMELYSH_no_2_fwd_complex_formation | PAS_chr4_0874_folding [endoplasmic reticulum membrane] -> NTMELYSH_no_2_fwd_complex [cytoplasm] | several | - | - | -
PAS_chr4_0877_Post_translation_PSTA_sec_BIP_NEFS_complex | 8 H2O [cytoplasm] + 8 ATP [cytoplasm] + PAS_chr4_0877_translocate_3 [cytoplasm] -> 8 H+ [cytoplasm] + 8 Phosphate [cytoplasm] + 8 ADP [cytoplasm] + PAS_chr4_0877 [endoplasmic reticulum] | several | - | - | -
PAS_chr4_0877_Signal peptidase | H2O [cytoplasm] + PAS_chr4_0877_translocate_3 [cytoplasm] -> PAS_chr4_0877 [endoplasmic reticulum] + PAS_chr4_0877_sp [endoplasmic reticulum] | several | - | - | -
PAS_chr4_0877_export sp to cytosol | PAS_chr4_0877_sp [endoplasmic reticulum] -> PAS_chr4_0877_sp [cytoplasm] | several | - | - | -
PAS_chr4_0877_M9_Survaliancecplx formation of misfoled protein_Yos9p_Hrd1p_Hrd3p | 8 Ubiquitin_for_Transfer [cytoplasm] + PAS_chr4_0877_M9_misf_G5 [endoplasmic reticulum] -> 8 Ubiquitin [cytoplasm] + PAS_chr4_0877_M9_misf_G6 [cytoplasm] | several | - | - | -
PAS chr4 0877 M9 ERAD sec Dsk2p Rad23p Png1p Uba1p complex | PAS_chr4_0877_M9_misf_G6 [cytoplasm] -> 2 N-Acetyl-D-glucosamine 1-phosphate [cytoplasm] + 7 D-Mannose [endoplasmic reticulum] + PAS_chr4_0877_misfolding [cytoplasm] | several | - | - | -
PAS_chr4_0877_M8_COPII_common_ERGLA_Sec12p_Sar1p_Sec23p_Sec24p_Erv29p COPII formation | PAS_chr4_0877_M8_COP_coated [endoplasmic reticulum] -> PAS_chr4_0877_M8_COP_coated [cytoplasm] | several | - | - | -
PAS_chr4_0877_M8_COPII_common_ERGLA_Ypt1p_Uso1p_Bet3p_Bet5p_Trs20p_Trs23p_Trs31p_Trs33p COPII fusion | H2O [cytoplasm] + GTP [cytoplasm] + PAS_chr4_0877_M8_COP_coated [cytoplasm] -> H+ [cytoplasm] + Phosphate [cytoplasm] + GDP [cytoplasm] + PAS_chr4_0877_M8 [Golgi] | several | - | - | -
PAS chr4 0877 M8 GNG G4 mature transportFromGolgiToOthercompartment | PAS_chr4_0877_M8_GNG_G4_mature [Golgi] -> PAS_chr4_0877_folding [mitochondrion] | several | - | - | -
MALSUCCtm_no_2_fwd_complex_formation | PAS_chr4_0877_folding [mitochondrion] -> MALSUCCtm_no_2_fwd_complex [cytoplasm] | several | - | - | -
MALSUCCtm_no_2_rvs_complex_formation | PAS_chr4_0877_folding [mitochondrion] -> MALSUCCtm_no_2_rvs_complex [cytoplasm] | several | - | - | -
MALtm_no_2_fwd_complex_formation | PAS_chr4_0877_folding [mitochondrion] -> MALtm_no_2_fwd_complex [cytoplasm] | several | - | - | -
SUCCtm_no_1_fwd_complex_formation | PAS_chr4_0877_folding [mitochondrion] -> SUCCtm_no_1_fwd_complex [cytoplasm] | several | - | - | -
SUCFUMtm_no_1_fwd_complex_formation | PAS_chr4_0877_folding [mitochondrion] -> SUCFUMtm_no_1_fwd_complex [cytoplasm] | several | - | - | -
Importing PAS_chr4_0892 into m | PAS_chr4_0892_peptide [cytoplasm] -> PAS_chr4_0892_peptide [mitochondrion] | several | - | - | -
export PAS_chr4_0892 subunit from m | PAS_chr4_0892_subunit [mitochondrion] -> PAS_chr4_0892_subunit [cytoplasm] | several | - | - | -
Importing PAS_chr4_0906 into n | PAS_chr4_0906_peptide [cytoplasm] -> PAS_chr4_0906_peptide [nucleus] | several | - | - | -
export PAS_chr4_0906 subunit from n | PAS_chr4_0906_subunit [nucleus] -> PAS_chr4_0906_subunit [cytoplasm] | several | - | - | -
PAS_chr4_0953_Post_translation_PSTA_sec_BIP_NEFS_complex | 3 H2O [cytoplasm] + 3 ATP [cytoplasm] + PAS_chr4_0953_translocate_3 [cytoplasm] -> 3 H+ [cytoplasm] + 3 Phosphate [cytoplasm] + 3 ADP [cytoplasm] + PAS_chr4_0953 [endoplasmic reticulum] | several | - | - | -
PAS_chr4_0953_Signal peptidase | H2O [cytoplasm] + PAS_chr4_0953_translocate_3 [cytoplasm] -> PAS_chr4_0953 [endoplasmic reticulum] + PAS_chr4_0953_sp [endoplasmic reticulum] | several | - | - | -
PAS_chr4_0953_export sp to cytosol | PAS_chr4_0953_sp [endoplasmic reticulum] -> PAS_chr4_0953_sp [cytoplasm] | several | - | - | -
PAS chr4 0953 GPI G6 ERADM sec Sbh1p Sss1p Ssh1p Cdc48p Ubx2p Ufd1p Npl4p complex | 8 Ubiquitin_for_Transfer [cytoplasm] + PAS_chr4_0953_GPI_G6_misf_G5 [endoplasmic reticulum] -> 8 Ubiquitin [cytoplasm] + PAS_chr4_0953_GPI_G6_misf_G6 [cytoplasm] | several | - | - | -
PAS_chr4_0953_GPI_G6_COPII_GPI_ERGLB_Sec13p_Sec31p_Sec16p_Sed4p_Sec5p_Sec17p COPII formation | PAS_chr4_0953_GPI_G6_GPI_G1_COP [endoplasmic reticulum] -> PAS_chr4_0953_GPI_G6_GPI_G2_COP [cytoplasm] | several | - | - | -
PAS_chr4_0953_GPI_G6_COPII_GPI_ERGLB_Ypt1p_Uso1p_Bet3p_Bet5p_Trs20p_Trs23p_Trs31p_Trs33p_complex COPII fusion | H2O [cytoplasm] + GTP [cytoplasm] + PAS_chr4_0953_GPI_G6_GPI_G2_COP [cytoplasm] -> H+ [cytoplasm] + Phosphate [cytoplasm] + GDP [cytoplasm] + PAS_chr4_0953_GPI_G6 [Golgi] | several | - | - | -
PAS chr4 0953 GPI G6 mature GLER COPI formation Arf1p Gea2p Rer1p Erd2p Cop1p Sec26p Sec27p Sec21p Ret2p Sec28p Ret3p | 2 H2O [cytoplasm] + 2 GTP [cytoplasm] + PAS_chr4_0953_GPI_G6_mature [Golgi] -> 2 H+ [cytoplasm] + 2 Phosphate [cytoplasm] + 2 GDP [cytoplasm] + PAS_chr4_0953_GPI_G6_mature_COPI_G1 [cytoplasm] | several | - | - | -
PAS chr4 0953 GPI G6 mature GLER COPI uncoating and fission Rer1p Ret2p Cop1p Sec27p Sec21p Bet1p | PAS_chr4_0953_GPI_G6_mature_COPI_G1 [cytoplasm] -> PAS_chr4_0953_mature [endoplasmic reticulum] | several | - | - | -
PAS_chr4_0953_GPI_G6_mature_GLER3_final demand | PAS_chr4_0953_mature [endoplasmic reticulum] -> PAS_chr4_0953_folding [endoplasmic reticulum membrane] | several | - | - | -
C22STDSx_no_1_fwd_complex_formation | PAS_chr4_0953_folding [endoplasmic reticulum membrane] -> C22STDSx_no_1_fwd_complex [cytoplasm] | several | - | - | -
LNS14DMx_no_2_fwd_complex_formation | PAS_chr4_0953_folding [endoplasmic reticulum membrane] -> LNS14DMx_no_2_fwd_complex [cytoplasm] | several | - | - | -
SQLErx_no_2_fwd_complex_formation | PAS_chr4_0953_folding [endoplasmic reticulum membrane] -> SQLErx_no_2_fwd_complex [cytoplasm] | several | - | - | -
Importing PAS_chr4_0960 into m | PAS_chr4_0960_peptide [cytoplasm] -> PAS_chr4_0960_peptide [mitochondrion] | several | - | - | -
export PAS_chr4_0960 subunit from m | PAS_chr4_0960_subunit [mitochondrion] -> PAS_chr4_0960_subunit [cytoplasm] | several | - | - | -
PAS_chr4_0994_Post_translation_PSTA_sec_BIP_NEFS_complex | 14 H2O [cytoplasm] + 14 ATP [cytoplasm] + PAS_chr4_0994_translocate_3 [cytoplasm] -> 14 H+ [cytoplasm] + 14 Phosphate [cytoplasm] + 14 ADP [cytoplasm] + PAS_chr4_0994 [endoplasmic reticulum] | several | - | - | -
PAS_chr4_0994_Signal peptidase | H2O [cytoplasm] + PAS_chr4_0994_translocate_3 [cytoplasm] -> PAS_chr4_0994 [endoplasmic reticulum] + PAS_chr4_0994_sp [endoplasmic reticulum] | several | - | - | -
PAS_chr4_0994_export sp to cytosol | PAS_chr4_0994_sp [endoplasmic reticulum] -> PAS_chr4_0994_sp [cytoplasm] | several | - | - | -
PAS_chr4_0994_M9_Survaliancecplx formation of misfoled protein_Yos9p_Hrd1p_Hrd3p | 8 Ubiquitin_for_Transfer [cytoplasm] + PAS_chr4_0994_M9_misf_G5 [endoplasmic reticulum] -> 8 Ubiquitin [cytoplasm] + PAS_chr4_0994_M9_misf_G6 [cytoplasm] | several | - | - | -
PAS chr4 0994 M9 ERAD sec Dsk2p Rad23p Png1p Uba1p complex | PAS_chr4_0994_M9_misf_G6 [cytoplasm] -> 4 N-Acetyl-D-glucosamine 1-phosphate [cytoplasm] + 14 D-Mannose [endoplasmic reticulum] + PAS_chr4_0994_misfolding [cytoplasm] | several | - | - | -
PAS_chr4_0994_M8_COPII_common_ERGLA_Sec12p_Sar1p_Sec23p_Sec24p_Erv29p COPII formation | PAS_chr4_0994_M8_COP_coated [endoplasmic reticulum] -> PAS_chr4_0994_M8_COP_coated [cytoplasm] | several | - | - | -
PAS_chr4_0994_M8_COPII_common_ERGLA_Ypt1p_Uso1p_Bet3p_Bet5p_Trs20p_Trs23p_Trs31p_Trs33p COPII fusion | H2O [cytoplasm] + GTP [cytoplasm] + PAS_chr4_0994_M8_COP_coated [cytoplasm] -> H+ [cytoplasm] + Phosphate [cytoplasm] + GDP [cytoplasm] + PAS_chr4_0994_M8 [Golgi] | several | - | - | -
PAS chr4 0994 M8 GNG G4 mature transportFromGolgiToOthercompartment | PAS_chr4_0994_M8_GNG_G4_mature [Golgi] -> PAS_chr4_0994_folding [cytoplasm] | several | - | - | -
sec_SRPC_complex_formation | PAS_chr4_0650_folding [cytoplasm] + PAS_chr3_0509_folding [cytoplasm] + PAS_chr4_0322_folding [cytoplasm] + PAS_chr3_0534_folding [cytoplasm] + PAS_chr1-4_0134_folding [cytoplasm] + PAS_chr1-4_0210_folding [cytoplasm] -> sec_SRPC_complex [endoplasmic reticulum membrane] | several | - | - | -
sec_Ssa1_Ydj1_Snl1_complex_formation | PAS_chr4_0552_folding [cytoplasm] + PAS_chr2-2_0066_folding [cytoplasm] + PAS_chr1-4_0091_folding [mitochondrion] -> sec_Ssa1_Ydj1_Snl1_complex [endoplasmic reticulum membrane] | several | - | - | -
sec_Dsk2p_Rad23p_Png1p_Uba1p_complex_formation | PAS_chr2-1_0892_folding [cytoplasm] + PAS_chr2-2_0445_folding [nucleus] + PAS_chr1-3_0053_folding [cytoplasm] + PAS_chr3_0856_folding [cytoplasm] -> sec_Dsk2p_Rad23p_Png1p_Uba1p_complex [cytoplasm] | several | - | - | -
sec_Dsk2p_Rad23p_Uba1p_complex_formation | PAS_chr2-1_0892_folding [cytoplasm] + PAS_chr2-2_0445_folding [nucleus] + PAS_chr3_0856_folding [cytoplasm] -> sec_Dsk2p_Rad23p_Uba1p_complex [cytoplasm] | several | - | - | -
Importing AT250_GQ_6800866 into er | AT250_GQ_6800866_peptide [cytoplasm] -> AT250_GQ_6800866_peptide [endoplasmic reticulum] | several | - | - | -
export AT250_GQ_6800866 subunit from er | AT250_GQ_6800866_subunit [endoplasmic reticulum] -> AT250_GQ_6800866_subunit [cytoplasm] | several | - | - | -
Importing AT250_GQ_6801396 into n | AT250_GQ_6801396_peptide [cytoplasm] -> AT250_GQ_6801396_peptide [nucleus] | several | - | - | -
export AT250_GQ_6801396 subunit from n | AT250_GQ_6801396_subunit [nucleus] -> AT250_GQ_6801396_subunit [cytoplasm] | several | - | - | -
Importing AT250_GQ_6804378 into erm | AT250_GQ_6804378_peptide [cytoplasm] -> AT250_GQ_6804378_peptide [endoplasmic reticulum membrane] | several | - | - | -
export AT250_GQ_6804378 subunit from erm | AT250_GQ_6804378_subunit [endoplasmic reticulum membrane] -> AT250_GQ_6804378_subunit [cytoplasm] | several | - | - | -
AT250_GQ_6805290 Signal peptidase | H2O [cytoplasm] + AT250_GQ_6805290_translocate_3 [cytoplasm] -> AT250_GQ_6805290 [endoplasmic reticulum] + AT250_GQ_6805290_sp [endoplasmic reticulum] | several | - | - | -
AT250_GQ_6805290_export sp to cytosol | AT250_GQ_6805290_sp [endoplasmic reticulum] -> AT250_GQ_6805290_sp [cytoplasm] | several | - | - | -
AT250 GQ 6805290 M9 ERADM sec Sbh1p Sss1p Ssh1p Cdc48p Ubx2p Ufd1p Npl4p complex | 8 Ubiquitin_for_Transfer [cytoplasm] + AT250_GQ_6805290_M9_misf_G5 [endoplasmic reticulum] -> 8 Ubiquitin [cytoplasm] + AT250_GQ_6805290_M9_misf_G6 [cytoplasm] | several | - | - | -
AT250 GQ 6805290 M9 ERAD sec Dsk2p Rad23p Png1p Uba1p complex | AT250_GQ_6805290_M9_misf_G6 [cytoplasm] -> 16 N-Acetyl-D-glucosamine 1-phosphate [cytoplasm] + 56 D-Mannose [endoplasmic reticulum] + AT250_GQ_6805290_misfolding [cytoplasm] | several | - | - | -
AT250_GQ_6805290_M8_COPII_common_ERGLA_Sec12p_Sar1p_Sec23p_Sec24p_Erv29p COPII formation | AT250_GQ_6805290_M8_COP_coated [endoplasmic reticulum] -> AT250_GQ_6805290_M8_COP_coated [cytoplasm] | several | - | - | -
AT250_GQ_6805290_M8_COPII_common_ERGLA_Ypt1p_Uso1p_bug1p_Bet3p_Bet5p_Trs20p_Trs23p_Trs31p_Trs33p COPII fusion | H2O [cytoplasm] + GTP [cytoplasm] + AT250_GQ_6805290_M8_COP_coated [cytoplasm] -> H+ [cytoplasm] + Phosphate [cytoplasm] + GDP [cytoplasm] + AT250_GQ_6805290_M8 [Golgi] | several | - | - | -
AT250 GQ 6805290 M8 GNG G4 mature GLER COPI formation Arf1p Gea2p Rer1p Erd2p Cop1p Sec26p Sec27p Sec21p Ret2p Sec28p Ret3p | 2 H2O [cytoplasm] + 2 GTP [cytoplasm] + AT250_GQ_6805290_M8_GNG_G4_mature [Golgi] -> 2 H+ [cytoplasm] + 2 Phosphate [cytoplasm] + 2 GDP [cytoplasm] + AT250_GQ_6805290_M8_GNG_G4_mature_COPI_G1 [cytoplasm] | several | - | - | -
AT250 GQ 6805290 M8 GNG G4 mature GLER COPI uncoating and fission Rer1p Ret2p Cop1p Sec27p Sec21p Bet1p | AT250_GQ_6805290_M8_GNG_G4_mature_COPI_G1 [cytoplasm] -> AT250_GQ_6805290_mature [endoplasmic reticulum] | several | - | - | -
AT250_GQ_6805290_M8_GNG_G4_mature_GLER3_final demand | AT250_GQ_6805290_mature [endoplasmic reticulum] -> AT250_GQ_6805290_folding [endoplasmic reticulum membrane] | several | - | - | -